GPB:bin_000083 (msysbio/microbetag): Amino acids and related molecules
Organism: an organism or community that the file does not name
7 reactions and 1 gene.
The model file names no subsystems; reactions are grouped by the subsystem or pathway that their identifiers have in BiGG, VMH, KEGG or MetaCyc, so a group may be only a fragment of its pathway.

- Acetyl-CoA + H2O + 2,3,4,5-Tetrahydrodipicolinate <=> N Acetyl L 2 amino 6 oxopimelate + Coenzyme A in the cytosol. Tetrahydrodipicolinate acetyltransferase (EC 2.3.1.-, 2.3.1.89), no gene assigned. Rhea 13085, 13086; KEGG R04364; MetaNetX MNXR95864.
- N Acetyl L 2 amino 6 oxopimelate + L-Glutamate => N6 Acetyl LL 2 6 diaminopimelate + 2-Oxoglutarate in the cytosol. Acetyl L L diaminopimelate aminotransferase, no gene assigned. MetaNetX MNXR95903.
- N6 Acetyl LL 2 6 diaminopimelate + H2O <=> LL-2,6-Diaminoheptanedioate + Acetate in the cytosol. N6 acetyl LL 2 6 diaminoheptanedioate amidohydrolase, no gene assigned. MetaNetX MNXR95477.
- L-Arginine + H2O => L Ornithine + Urea in the cytosol. Arginase (EC 3.5.3.1), encoded by GPB_bin_000083_GPB_bin_000083_contig_000001_990. Rhea 20569, 20570; KEGG R00551; MetaNetX MNXR95945.
- 3-Hydroxy-2-methylpropanoate + Nicotinamide adenine dinucleotide => 2-Methyl-3-oxopropanoate + H+ + Nicotinamide adenine dinucleotide - reduced in the cytosol. 3 hydroxyisobutyrate dehydrogenase, no gene assigned. MetaNetX MNXR100632.
- L methionine R oxide + Reduced thioredoxin => H2O + L-Methionine + Oxidized thioredoxin in the cytosol. L methionine R oxide reductase  trdrd, no gene assigned. MetaNetX MNXR101485.
- L Methionine S oxide + Reduced thioredoxin => H2O + L-Methionine + Oxidized thioredoxin in the cytosol. L methionine S oxide reductase  trdrd (EC 1.8.4.13, 1.8.4.14), no gene assigned. KEGG R02025; MetaNetX MNXR101484.